Model Exported from COBRA Toolbox (emilpaulitz/PCM): MetaCyc:gamma-glutamyl cycle (plant pathway)
Organism: an organism or community that the file does not name
4 reactions and 4 genes.

- H2O, water + Cys-Gly + 0.143914 prot_Q8RX72 → Glycine + Cysteine in the chloroplast. L-cysteinylglycine dipeptidase (EC 3.4.11.1, 3.4.11.2, 3.4.11.23, 3.4.13.-), encoded by At4g30910. Imported from aragem model, gpr from Uniprot
- Adenosine 5-triphosphate + Glycine + gamma-L-Glutamyl-L-cysteine + 1.06773 prot_P46416 → Adenosine 5-diphosphate + Orthophosphate + Glutathione + 2 H+, proton in the chloroplast. gamma-L-glutamyl-L-cysteine:glycine ligase (ADP-forming) (EC 6.3.2.3), encoded by At5g27380. Imported from aragem model, gpr from Uniprot
- Adenosine 5-triphosphate + Glutamate + Cysteine + 2.04857 prot_G01076 → Adenosine 5-diphosphate + Orthophosphate + gamma-L-Glutamyl-L-cysteine in the chloroplast. L-glutamate:L-cysteine gamma-ligase (ADP-forming) (EC 6.3.2.2), encoded by ATTul_0_4G30510.
- H2O, water + Cys-Gly + 0.143954 prot_Q944P7 → Glycine + Cysteine in the chloroplast. L-cysteinylglycine dipeptidase (EC 3.4.11.1, 3.4.11.2, 3.4.11.23, 3.4.13.-), encoded by At4g30920. Imported from aragem model, gpr from Uniprot